KBase model GCF_001655245.1: Benzoate degradation
Organism: Mycolicibacterium vaccae 95051
9 reactions and 14 genes.
The model file names no subsystems; reactions are grouped by the subsystem or pathway that their identifiers have in BiGG, VMH, KEGG or MetaCyc, so a group may be only a fragment of its pathway.

reaction | equation | compartment | EC | gene rule | PMID
(S)-3-Hydroxybutanoyl-CoA:NADP+ oxidoreductase | NADP + (S)-3-Hydroxybutyryl-CoA <=> NADPH + H+ + Acetoacetyl-CoA | cytosol | 1.1.1.157 | MYVA_RS03120 | -
benzoate 1,2-dioxygenase | NADH + O2 + H+ + Benzoate => NAD + cis-1,2-dihydroxybenzoate | cytosol | 1.14.12.10 | MYVA_RS26000 or MYVA_RS25995 | -
(1R,6S)-1,6-dihydroxycyclohexa-2,4-diene-1-carboxylate:NAD+ oxidoreductase (decarboxylating) | NAD + cis-1,2-dihydroxybenzoate => NADH + CO2 + Catechol | cytosol | 1.3.1.25 | MYVA_RS26005 | -
Catechol:oxygen 1,2-oxidoreductase(decyclizing) | O2 + Catechol => 2 H+ + cis,cis-Muconate | cytosol | 1.13.11.1 | MYVA_RS25980 | -
Protocatechuate:oxygen 3,4-oxidoreductase (decyclizing) | O2 + Protocatechuate => 2 H+ + 3-Carboxy-cis,cis-muconate | cytosol | 1.13.11.3 | MYVA_RS07415 or MYVA_RS07420 | -
2-Carboxy-2,5-dihydro-5-oxofuran-2-acetate lyase (decyclizing) | 4-Carboxymuconolactone <=> H+ + 3-Carboxy-cis,cis-muconate | cytosol | 5.5.1.2 | MYVA_RS07410 | -
4-Carboxymuconolactone carboxy-lyase | H+ + 4-Carboxymuconolactone => CO2 + 3-oxoadipate-enol-lactone | cytosol | 4.1.1.44 | MYVA_RS16095 and MYVA_RS07405 and MYVA_RS22625 | -
4-Carboxymethylbut-3-en-4-olide enol-lactonohydrolase | H2O + 3-oxoadipate-enol-lactone => H+ + 3-Oxoadipate | cytosol | 3.1.1.24 | MYVA_RS21685 and MYVA_RS26025 and MYVA_RS21665 | -
rxn03898 | NADPH + O2 + H+ + Benzoate => NADP + cis-1,2-dihydroxybenzoate | cytosol | 1.14.12.10 | MYVA_RS26000 or MYVA_RS25995 | -